One subsystem of SRR22360827_bin.14 (ParkinsonLab/Chicken_microbiome), a genome-scale metabolic model of an organism or community that the file does not name: 5 reactions and 1 gene.
The model file names no subsystems; reactions are grouped by the subsystem or pathway that their identifiers have in BiGG, VMH, KEGG or MetaCyc, so a group may be only a fragment of its pathway.

- Glucose-1-phosphate <=> D-glucose-6-phosphate in the cytosol. alpha-D-Glucose 1-phosphate 1,6-phosphomutase (EC 5.4.2.2, 2.7.5.1), encoded by k141_68659_3118_1790.
- Ribose 1-phosphate <=> ribose-5-phosphate in the cytosol. D-Ribose 1,5-phosphomutase (EC 5.4.2.2, 2.7.5.1), encoded by k141_68659_3118_1790.
- alpha-D-Hexose 1-phosphate <=> alpha-D-Hexose 6-phosphate in the cytosol. alpha-D-Hexose 1-phosphate 1,6-phosphomutase (EC 5.4.2.2, 2.7.5.1), encoded by k141_68659_3118_1790.
- Glucose-1-phosphate <=> beta-D-Glucose 6-phosphate in the cytosol. alpha-D-glucose 1,6-phosphomutase (EC 5.4.2.2, 2.7.5.1), encoded by k141_68659_3118_1790.
- Ribose 1-phosphate <=> alpha-D-Ribose 5-phosphate in the cytosol. D-Ribose 1,5-phosphomutase (EC 5.4.2.2, 2.7.5.1), encoded by k141_68659_3118_1790.

Subsystem: glucose and glucose-1-phosphate degradation